AGORA2 Escherichia coli IAI39: Glycerophospholipid metabolism (part 2 of 2)
Organism: Escherichia coli IAI39
204 reactions and 63 genes.

104. isotetradecanoyl-glycerol-3-phosphate O-acyltransferase (G3PATI14), EC 2.3.1.15
   Glycerol 3-phosphate + H+ + fa1coa,Iso-C14:0 CoA Isotetradecanoyl-CoA -> 1-isotetradecanoyl-sn-glycerol 3-phosphate (12-methyl-tridecanoyl, iso-C14) + CoA  (cytosol)
   Genes: (ECIAI39_4462 or YP_002410335.1) or (ECIAI39_3555 and ECIAI39_2071)

105. isotetradecanoyl-1-acylglycerol-3-phosphate O-acyltransferase (ACOAAGPATI14), EC 2.3.1.51
   1-isotetradecanoyl-sn-glycerol 3-phosphate (12-methyl-tridecanoyl, iso-C14) + fa1coa,Iso-C14:0 CoA Isotetradecanoyl-CoA -> CoA + H+ + 1,2-diisotetradecanoyl-sn-glycerol 3-phosphate (12-methyl-tridecanoyl, iso-C14)  (cytosol)
   Genes: ECIAI39_3511 or YP_002409418.1

106. isotetradecanoyl-phosphatidate cytidylyltransferase (DASYNI14), EC 2.7.7.41
   CTP + H+ + 1,2-diisotetradecanoyl-sn-glycerol 3-phosphate (12-methyl-tridecanoyl, iso-C14) -> CDP-1,2-diisotetradecanoylglycerol (12-methyl-tridecanoyl, iso-C14) + Diphosphate  (cytosol)
   Genes: ECIAI39_0178 or ECIAI39_1713

107. isotetradecanoyl-CDPdiacylglycerolsn-glycerol-3-phosphate 3-phosphatidyltransferase (PGSAI14), EC 2.7.8.5
   CDP-1,2-diisotetradecanoylglycerol (12-methyl-tridecanoyl, iso-C14) + Glycerol 3-phosphate -> CMP + H+ + Phosphatidylglycerophosphate (12-methyltridecanoyl, iso-C14)  (cytosol)
   Genes: ECIAI39_1143 or ECIAI39_1712

108. isotetradecanoyl-Phosphatidylglycerophosphate phosphohydrolase (PGPPI14), EC 3.1.3.27
   H2O + Phosphatidylglycerophosphate (12-methyltridecanoyl, iso-C14) -> Phosphatidylglycerol (12-methyltridecanoyl, iso-C14) + phosphate  (cytosol)
   Genes: (ECIAI39_0258 or YP_002406302.1) or (YP_002407619.1 or ECIAI39_1619)

109. isotetradecanoyl-CDPdiacylglycerol-serine O-phosphatidyltransferase (PSSAI14), EC 2.7.8.8
   CDP-1,2-diisotetradecanoylglycerol (12-methyl-tridecanoyl, iso-C14) + L-serine -> CMP + H+ + Phosphatidylserine (12-methyl-tridecanoyl, iso-C14)  (cytosol)
   Genes: ECIAI39_2793

110. isotetradecanoyl-phosphatidylserine decarboxylase (PSDI14), EC 4.1.1.65
   H+ + Phosphatidylserine (12-methyl-tridecanoyl, iso-C14) -> CO2 + Phosphatidylethanolamine (12-methyl-tridecanoyl, iso-C14)  (cytosol)
   Genes: YP_002410489.1 or ECIAI39_4625

111. isopentadecanoyl-glycerol-3-phosphate O-acyltransferase (G3PATI15), EC 2.3.1.15
   Glycerol 3-phosphate + H+ + fa3coa,Iso-C15:0 CoA Isopentadecanoyl-CoA -> 1-isopentadecanoyl-sn-glycerol 3-phosphate (13-methyl-tetradecanoyl, iso-C15) + CoA  (cytosol)
   Genes: (YP_002410335.1 or ECIAI39_4462) or (ECIAI39_3555 and ECIAI39_2071)

112. isopentadecanoyl-1-acylglycerol-3-phosphate O-acyltransferase (ACOAAGPATI15), EC 2.3.1.51
   1-isopentadecanoyl-sn-glycerol 3-phosphate (13-methyl-tetradecanoyl, iso-C15) + fa3coa,Iso-C15:0 CoA Isopentadecanoyl-CoA -> CoA + H+ + 1,2-diisopentadecanoyl-sn-glycerol 3-phosphate (13-methyl-tetradecanoyl, iso-C15)  (cytosol)
   Genes: ECIAI39_3511 or YP_002409418.1

113. isopentadecanoyl-phosphatidate cytidylyltransferase (DASYNI15), EC 2.7.7.41
   CTP + H+ + 1,2-diisopentadecanoyl-sn-glycerol 3-phosphate (13-methyl-tetradecanoyl, iso-C15) -> CDP-1,2-diisopentadecanoylglycerol (13-methyl-tetradecanoyl, iso-C15) + Diphosphate  (cytosol)
   Genes: ECIAI39_0178 or ECIAI39_1713

114. isopentadecanoyl-CDPdiacylglycerolsn-glycerol-3-phosphate 3-phosphatidyltransferase (PGSAI15), EC 2.7.8.5
   CDP-1,2-diisopentadecanoylglycerol (13-methyl-tetradecanoyl, iso-C15) + Glycerol 3-phosphate -> CMP + H+ + Phosphatidylglycerophosphate (13-methyltetradecanoyl, iso-C15)  (cytosol)
   Genes: ECIAI39_1143 or ECIAI39_1712

115. isopentadecanoyl-Phosphatidylglycerophosphate phosphohydrolase (PGPPI15), EC 3.1.3.27
   H2O + Phosphatidylglycerophosphate (13-methyltetradecanoyl, iso-C15) -> Phosphatidylglycerol (13-methyltetradecanoyl, iso-C15) + phosphate  (cytosol)
   Genes: (YP_002406302.1 or ECIAI39_0258) or (ECIAI39_1619 or YP_002407619.1)

116. isopentadecanoyl-CDPdiacylglycerol-serine O-phosphatidyltransferase (PSSAI15), EC 2.7.8.8
   CDP-1,2-diisopentadecanoylglycerol (13-methyl-tetradecanoyl, iso-C15) + L-serine -> CMP + H+ + Phosphatidylserine (13-methyl-tetradecanoyl, iso-C15)  (cytosol)
   Genes: ECIAI39_2793

117. isopentadecanoyl-phosphatidylserine decarboxylase (PSDI15), EC 4.1.1.65
   H+ + Phosphatidylserine (13-methyl-tetradecanoyl, iso-C15) -> CO2 + Phosphatidylethanolamine (13-methyl-tetradecanoyl, iso-C15)  (cytosol)
   Genes: YP_002410489.1 or ECIAI39_4625

118. isohexadecanoyl-glycerol-3-phosphate O-acyltransferase (G3PATI16), EC 2.3.1.15
   Glycerol 3-phosphate + H+ + fa6coa,Iso-C16:0 CoA Isohexadecanoyl-CoA -> 1-isohexadecanoyl-sn-glycerol 3-phosphate (14-methyl-pentadecanoyl, iso-C16) + CoA  (cytosol)
   Genes: (ECIAI39_4462 or YP_002410335.1) or (ECIAI39_2071 and ECIAI39_3555)

119. isohexadecanoyl-1-acylglycerol-3-phosphate O-acyltransferase (ACOAAGPATI16), EC 2.3.1.51
   1-isohexadecanoyl-sn-glycerol 3-phosphate (14-methyl-pentadecanoyl, iso-C16) + fa6coa,Iso-C16:0 CoA Isohexadecanoyl-CoA -> CoA + H+ + 1,2-diisohexadecanoyl-sn-glycerol 3-phosphate (14-methyl-pentadecanoyl, iso-C16)  (cytosol)
   Genes: ECIAI39_3511 or YP_002409418.1

120. isohexadecanoyl-phosphatidate cytidylyltransferase (DASYNI16), EC 2.7.7.41
   CTP + H+ + 1,2-diisohexadecanoyl-sn-glycerol 3-phosphate (14-methyl-pentadecanoyl, iso-C16) -> CDP-1,2-diisohexadecanoylglycerol (14-methyl-pentadecanoyl, iso-C16) + Diphosphate  (cytosol)
   Genes: ECIAI39_1713 or ECIAI39_0178

121. isohexadecanoyl-CDPdiacylglycerolsn-glycerol-3-phosphate 3-phosphatidyltransferase (PGSAI16), EC 2.7.8.5
   CDP-1,2-diisohexadecanoylglycerol (14-methyl-pentadecanoyl, iso-C16) + Glycerol 3-phosphate -> CMP + H+ + Phosphatidylglycerophosphate (14-methylpentadecanoyl, iso-C16)  (cytosol)
   Genes: ECIAI39_1712 or ECIAI39_1143

122. isohexadecanoyl-Phosphatidylglycerophosphate phosphohydrolase (PGPPI16), EC 3.1.3.27
   H2O + Phosphatidylglycerophosphate (14-methylpentadecanoyl, iso-C16) -> Phosphatidylglycerol (14-methylpentadecanoyl, iso-C16) + phosphate  (cytosol)
   Genes: (ECIAI39_0258 or YP_002406302.1) or (YP_002407619.1 or ECIAI39_1619)

123. isohexadecanoyl-CDPdiacylglycerol-serine O-phosphatidyltransferase (PSSAI16), EC 2.7.8.8
   CDP-1,2-diisohexadecanoylglycerol (14-methyl-pentadecanoyl, iso-C16) + L-serine -> CMP + H+ + Phosphatidylserine (14-methyl-pentadecanoyl, iso-C16)  (cytosol)
   Genes: ECIAI39_2793

124. isohexadecanoyl-phosphatidylserine decarboxylase (PSDI16), EC 4.1.1.65
   H+ + Phosphatidylserine (14-methyl-pentadecanoyl, iso-C16) -> CO2 + Phosphatidylethanolamine (14-methyl-pentadecanoyl, iso-C16)  (cytosol)
   Genes: YP_002410489.1 or ECIAI39_4625

125. isoheptadecanoyl-glycerol-3-phosphate O-acyltransferase (G3PATI17), EC 2.3.1.15
   Glycerol 3-phosphate + fa11coa, Iso-C17:0 CoA Isoheptadecanoyl-CoA -> 1-isoheptadecanoyl-sn-glycerol 3-phosphate (15-methyl-hexadecanoyl, iso-C17) + CoA  (cytosol)
   Genes: (ECIAI39_4462 or YP_002410335.1) or (ECIAI39_3555 and ECIAI39_2071)

126. isoheptadecanoyl-1-acylglycerol-3-phosphate O-acyltransferase (ACOAAGPATI17), EC 2.3.1.51
   1-isoheptadecanoyl-sn-glycerol 3-phosphate (15-methyl-hexadecanoyl, iso-C17) + fa11coa, Iso-C17:0 CoA Isoheptadecanoyl-CoA -> CoA + 1,2-diisoheptadecanoyl-sn-glycerol 3-phosphate (15-methyl-hexadecanoyl, iso-C17)  (cytosol)
   Genes: YP_002409418.1 or ECIAI39_3511

127. isoheptadecanoyl-phosphatidate cytidylyltransferase (DASYNI17), EC 2.7.7.41
   CTP + H+ + 1,2-diisoheptadecanoyl-sn-glycerol 3-phosphate (15-methyl-hexadecanoyl, iso-C17) -> CDP-1,2-diisoheptadecanoylglycerol (15-methyl-hexadecanoyl, iso-C17) + Diphosphate  (cytosol)
   Genes: ECIAI39_1713 or ECIAI39_0178

128. isoheptadecanoyl-CDPdiacylglycerolsn-glycerol-3-phosphate 3-phosphatidyltransferase (PGSAI17), EC 2.7.8.5
   CDP-1,2-diisoheptadecanoylglycerol (15-methyl-hexadecanoyl, iso-C17) + Glycerol 3-phosphate -> CMP + H+ + Phosphatidylglycerophosphate (15-methyl-hexadecanoyl, iso-C17)  (cytosol)
   Genes: ECIAI39_1143 or ECIAI39_1712

129. isoheptadecanoyl-Phosphatidylglycerophosphate phosphohydrolase (PGPPI17), EC 3.1.3.27
   H2O + Phosphatidylglycerophosphate (15-methyl-hexadecanoyl, iso-C17) -> Phosphatidylglycerol (15-methyl-hexadecanoyl, iso-C17) + phosphate  (cytosol)
   Genes: (ECIAI39_0258 or YP_002406302.1) or (ECIAI39_1619 or YP_002407619.1)

130. isoheptadecanoyl-CDPdiacylglycerol-serine O-phosphatidyltransferase (PSSAI17), EC 2.7.8.8
   CDP-1,2-diisoheptadecanoylglycerol (15-methyl-hexadecanoyl, iso-C17) + L-serine -> CMP + H+ + Phosphatidylserine (15-methyl-hexadecanoyl, iso-C17)  (cytosol)
   Genes: ECIAI39_2793

131. isoheptadecanoyl-phosphatidylserine decarboxylase (PSDI17), EC 4.1.1.65
   H+ + Phosphatidylserine (15-methyl-hexadecanoyl, iso-C17) -> CO2 + Phosphatidylethanolamine (15-methyl-hexadecanoyl, iso-C17)  (cytosol)
   Genes: ECIAI39_4625 or YP_002410489.1

132. Glycerol-3-Phosphate Dehydrogenase (NAD) (G3PD1), EC 1.1.1.94
   Glycerol 3-phosphate + NAD+ <-> Dihydroxyacetone phosphate + H+ + NADH  (cytosol)
   Genes: ECIAI39_4129 or ECIAI39_4129

133. Alkaline Phosphatase (ALKP), EC 3.1.3.1
   Dihydroxyacetone phosphate + H2O -> glycerone + phosphate  (cytosol)
   Genes: ECIAI39_0298 or YP_002406341.1

134. Acyl-CoA:glycerone-phosphate O-acyltransferase (GPOAT)
   Acyl coenzyme A + Dihydroxyacetone phosphate <-> 1-acylglycerone 3-phosphate(2-) + CoA + H+  (cytosol)
   Genes: YP_002410273.1 or ECIAI39_4399

135. glycerol-3-phosphate dehydrogenase (NADP) (G3PD2), EC 1.1.1.94
   Glycerol 3-phosphate + NADP+ -> Dihydroxyacetone phosphate + H+ + NADPH  (cytosol)
   Genes: ECIAI39_4129 or ECIAI39_4129

136. glycerol-3-phosphate dehydrogenase (ubiquinone-8) (G3PD5), EC 1.1.99.5
   Glycerol 3-phosphate + Ubiquinone-8 -> Dihydroxyacetone phosphate + Ubiquinol-8  (cytosol)
   Genes: YP_002409799.1

137. glycerol-3-phosphate dehydrogenase (menaquinone-8) (G3PD6), EC 1.1.99.5
   Glycerol 3-phosphate + Menaquinone 8 -> Dihydroxyacetone phosphate + Menaquinol 8  (cytosol)
   Genes: ECIAI39_3906 or ((YP_002408343.1 or ECIAI39_2385) and ECIAI39_2384)

138. glycerol-3-phosphate dehydrogenase (demethylmenaquinone-8) (G3PD7), EC 1.1.99.5
   2-Demethylmenaquinone 8 + Glycerol 3-phosphate -> 2-Demethylmenaquinol 8 + Dihydroxyacetone phosphate  (cytosol)
   Genes: ECIAI39_3906 or ((YP_002408343.1 or ECIAI39_2385) and ECIAI39_2384)

139. glycerol 3 phosphate dehydrogenase FAD irreversible (G3PD8i)
   FAD + Glycerol 3-phosphate -> Dihydroxyacetone phosphate + FADH2  (cytosol)
   Genes: (ECIAI39_2385 or YP_002408343.1) or ECIAI39_3906 or ECIAI39_2384 or YP_002409799.1

140. Glycerophosphodiester glycerophosphohydrolase (GPDGPH)
   Glycerophosphodiester + H2O <-> Glycerol 3-phosphate + H+ + alcohol  (cytosol)
   Genes: YP_002408340.1

141. Phosphatidylserine syntase (n-C14:0) (PSSA140), EC 2.7.8.8
   CDP-1,2-ditetradecanoylglycerol + L-serine -> CMP + H+ + phosphatidylserine (ditetradecanoyl, n-C14:0)  (cytosol)
   Genes: ECIAI39_2793

142. Phosphatidylserine decarboxylase (n-C14:0) (PSD140), EC 4.1.1.65
   H+ + phosphatidylserine (ditetradecanoyl, n-C14:0) -> CO2 + phosphatidylethanolamine (ditetradecanoyl, n-C14:0)  (cytosol)
   Genes: ECIAI39_4625 or YP_002410489.1

143. N-Acyl-L-amino-acid amidohydrolase (ALAAH)
   N-Acyl-L-amino acid + H2O <-> R total + H+ + L-2-Amino acid  (cytosol)
   Genes: YP_002408558.1

144. 6-carboxyhexanoate-CoA ligase (CHCOAL), EC 6.2.1.14
   ATP + CoA + Pimelate -> AMP + Pimeloyl-CoA + Diphosphate  (cytosol)

145. diacylglycerol kinase (n-C12:0) (DAGK120), EC 2.7.1.107
   1,2-Diacyl-sn-glycerol (didodecanoyl, n-C12:0) + ATP -> ADP + H+ + 1,2-didodecanoyl-sn-glycerol 3-phosphate  (cytosol)
   Genes: YP_002410336.1 or ECIAI39_4463

146. diacylglycerol kinase (n-C14:0) (DAGK140), EC 2.7.1.107
   1,2-Diacyl-sn-glycerol (ditetradecanoyl, n-C14:0) + ATP -> ADP + H+ + 1,2-ditetradecanoyl-sn-glycerol 3-phosphate  (cytosol)
   Genes: ECIAI39_4463 or YP_002410336.1

147. diacylglycerol kinase (n-C14:1) (DAGK141), EC 2.7.1.107
   1,2-Diacyl-sn-glycerol (ditetradec-7-enoyl, n-C14:1) + ATP -> ADP + H+ + 1,2-ditetradec-7-enoyl-sn-glycerol 3-phosphate  (cytosol)
   Genes: YP_002410336.1 or ECIAI39_4463

148. diacylglycerol kinase (n-C16:0) (DAGK160), EC 2.7.1.107
   1,2-Diacyl-sn-glycerol (dihexadecanoyl, n-C16:0) + ATP -> ADP + H+ + 1,2-dihexadecanoyl-sn-glycerol 3-phosphate  (cytosol)
   Genes: YP_002410336.1 or ECIAI39_4463

149. diacylglycerol kinase (n-C16:1) (DAGK161), EC 2.7.1.107
   1,2-Diacyl-sn-glycerol (dihexadec-9-enoyl, n-C16:1) + ATP -> ADP + H+ + 1,2-dihexadec-9-enoyl-sn-glycerol 3-phosphate  (cytosol)
   Genes: YP_002410336.1 or ECIAI39_4463

150. diacylglycerol kinase (n-C18:0) (DAGK180), EC 2.7.1.107
   1,2-Diacyl-sn-glycerol (dioctadecanoyl, n-C18:0) + ATP -> ADP + H+ + 1,2-dioctadecanoyl-sn-glycerol 3-phosphate  (cytosol)
   Genes: YP_002410336.1 or ECIAI39_4463

151. diacylglycerol kinase (n-C18:1) (DAGK181), EC 2.7.1.107
   1,2-Diacyl-sn-glycerol (dioctadec-11-enoyl, n-C18:1) + ATP -> ADP + H+ + 1,2-dioctadec-11-enoyl-sn-glycerol 3-phosphate  (cytosol)
   Genes: YP_002410336.1 or ECIAI39_4463

152. Ethanolamine-Phosphate Cytidylyltransferase (EPCTX), EC 2.7.7.14
   (2-Aminoethyl)phosphonate + CTP + H+ -> CMP-2-aminoethylphosphonate + Diphosphate  (cytosol)
   Genes: ECIAI39_0614

153. Glycerol 1,2-cyclic phosphate 2-glycerophosphohydrolase (GCPGPH)
   Glycerol 1,2-cyclic phosphate + H2O <-> DL-Glyceryl 1-phosphate  (cytosol)
   Genes: YP_002408340.1

154. Glycerophosphodiester Phosphodiesterase (Glycerophosphocholine) (GPDDA1), EC 3.1.4.2, 3.1.4.46
   sn-Glycero-3-phosphocholine + H2O -> Choline + Glycerol 3-phosphate + H+  (cytosol)
   Genes: ECIAI39_3929 or ECIAI39_2382 or YP_002408340.1

155. Choline dehydrogenase (NADP) (CHOLDH)
   Choline + NADP+ <-> betaine aldehyde + H+ + NADPH  (cytosol)
   Genes: ECIAI39_1742 or YP_002407737.1 or ECIAI39_4107 or ECIAI39_1575 or ECIAI39_4742

156. Phosphatidylcholine:Sterol O-Acyltransferase (HMR_0634), EC 2.3.1.43
   cholesterol + Phosphatidylcholine -> lysophosphatidylcholine + cholesterol ester  (cytosol)
   Genes: YP_002406777.1 or ECIAI39_0752

157. Lysolecithin 2,3-acylmutase (LPCHOL23AM)
   2-Acyl-Sn-Glycero-3-Phosphocholine <-> lysophosphatidylcholine  (cytosol)
   Genes: YP_002409574.1 or ECIAI39_3671

158. anteisoheptadecanoyl-Diacylglycerol kinase (IAHDGK), EC 2.7.1.107
   1,2-Dianteisoheptadecanoyl-sn-glycerol + ATP -> ADP + H+ + 1,2-dianteisoheptadecanoyl-sn-glycerol 3-phosphate (14-methyl-hexadecanoyl, anteiso-C17)  (cytosol)
   Genes: ECIAI39_4463 or YP_002410336.1

159. anteisopentadecanoyl-Diacylglycerol kinase (IAPDGK), EC 2.7.1.107
   1,2-Dianteisopentadecanoyl-sn-glycerol + ATP -> ADP + H+ + 1,2-dianteisopentadecanoyl-sn-glycerol 3-phosphate (12-methyl-tetradecanoyl, anteiso-C15)  (cytosol)
   Genes: YP_002410336.1 or ECIAI39_4463

160. isoheptadecanoyl-Diacylglycerol kinase (IHDGK), EC 2.7.1.107
   1,2-Diisoheptadecanoyl-sn-glycerol + ATP -> ADP + H+ + 1,2-diisoheptadecanoyl-sn-glycerol 3-phosphate (15-methyl-hexadecanoyl, iso-C17)  (cytosol)
   Genes: YP_002410336.1 or ECIAI39_4463

161. isohexadecanoyl-Diacylglycerol kinase (IHXDGK), EC 2.7.1.107
   1,2-Diisohexadecanoyl-sn-glycerol + ATP -> ADP + H+ + 1,2-diisohexadecanoyl-sn-glycerol 3-phosphate (14-methyl-pentadecanoyl, iso-C16)  (cytosol)
   Genes: ECIAI39_4463 or YP_002410336.1

162. isopentadecanoyl-Diacylglycerol kinase (IPDGK), EC 2.7.1.107
   1,2-Diisopentadecanoyl-sn-glycerol + ATP -> ADP + H+ + 1,2-diisopentadecanoyl-sn-glycerol 3-phosphate (13-methyl-tetradecanoyl, iso-C15)  (cytosol)
   Genes: YP_002410336.1 or ECIAI39_4463

163. isotetradecanoyl-Diacylglycerol kinase (ITDGK), EC 2.7.1.107
   1,2-Diisotetradecanoyl-sn-glycerol + ATP -> ADP + H+ + 1,2-diisotetradecanoyl-sn-glycerol 3-phosphate (12-methyl-tridecanoyl, iso-C14)  (cytosol)
   Genes: YP_002410336.1 or ECIAI39_4463

164. Lysophospholipase L1 (2-acylglycerophosphoethanolamine, n-C12:0) (LPLIPAL1E120), EC 3.1.1.5
   1-Acyl-sn-glycero-3-phosphoethanolamine (n-C12:0) + H2O -> laurate + sn-Glycero-3-phosphoethanolamine + H+  (cytosol)
   Genes: YP_002409111.1 or ECIAI39_3184

165. Glycerophosphodiester phosphodiesterase (Glycerophosphoethanolamine) (GPDDA2), EC 3.1.4.46
   sn-Glycero-3-phosphoethanolamine + H2O -> Ethanolamine + Glycerol 3-phosphate + H+  (cytosol)
   Genes: ECIAI39_3929 or ECIAI39_2382 or YP_002408340.1

166. Lysophospholipase L1 (2-acylglycerophosphoethanolamine, n-C14:0) (LPLIPAL1E140), EC 3.1.1.5
   1-Acyl-sn-glycero-3-phosphoethanolamine (n-C14:0) + H2O -> sn-Glycero-3-phosphoethanolamine + H+ + tetradecanoate (n-C14:0)  (cytosol)
   Genes: YP_002409111.1 or ECIAI39_3184

167. Lysophospholipase L1 (2-acylglycerophosphoethanolamine, n-C14:1) (LPLIPAL1E141), EC 3.1.1.5
   1-Acyl-sn-glycero-3-phosphoethanolamine (n-C14:1) + H2O -> sn-Glycero-3-phosphoethanolamine + H+ + tetradecenoate (n-C14:1)  (cytosol)
   Genes: ECIAI39_3184 or YP_002409111.1

168. Lysophospholipase L1 (2-acylglycerophosphoethanolamine, n-C16:0) (LPLIPAL1E160), EC 3.1.1.5
   1-Acyl-sn-glycero-3-phosphoethanolamine (n-C16:0) + H2O -> sn-Glycero-3-phosphoethanolamine + H+ + Hexadecanoate (n-C16:0)  (cytosol)
   Genes: ECIAI39_3184 or YP_002409111.1

169. Lysophospholipase L1 (2-acylglycerophosphoethanolamine, n-C16:1) (LPLIPAL1E161), EC 3.1.1.5
   1-Acyl-sn-glycero-3-phosphoethanolamine (n-C16:1) + H2O -> sn-Glycero-3-phosphoethanolamine + H+ + Hexadecenoate (n-C16:1)  (cytosol)
   Genes: YP_002409111.1 or ECIAI39_3184

170. Lysophospholipase L1 (2-acylglycerophosphoethanolamine, n-C18:0) (LPLIPAL1E180), EC 3.1.1.5
   1-Acyl-sn-glycero-3-phosphoethanolamine (n-C18:0) + H2O -> sn-Glycero-3-phosphoethanolamine + H+ + octadecanoate (n-C18:0)  (cytosol)
   Genes: ECIAI39_3184 or YP_002409111.1

171. Lysophospholipase L1 (2-acylglycerophosphoethanolamine, n-C18:1) (LPLIPAL1E181), EC 3.1.1.5
   1-Acyl-sn-glycero-3-phosphoethanolamine (n-C18:1) + H2O -> sn-Glycero-3-phosphoethanolamine + H+ + octadecenoate (n-C18:1)  (cytosol)
   Genes: ECIAI39_3184 or YP_002409111.1

172. Lysophospholipase L1 (2-acylglycerophosphoglycerol, n-C12:0) (LPLIPAL1G120), EC 3.1.1.5
   1-Acyl-sn-glycero-3-phosphoglycerol (n-C12:0) + H2O -> laurate + Glycerophosphoglycerol + H+  (cytosol)
   Genes: ECIAI39_3184 or YP_002409111.1

173. Glycerophosphodiester phosphodiesterase (Glycerophosphoglycerol) (GPDDA4), EC 3.1.4.46
   Glycerophosphoglycerol + H2O -> Glycerol 3-phosphate + Glycerol + H+  (cytosol)
   Genes: ECIAI39_3929 or ECIAI39_2382

174. Lysophospholipase L1 (2-acylglycerophosphoglycerol, n-C14:0) (LPLIPAL1G140), EC 3.1.1.5
   1-Acyl-sn-glycero-3-phosphoglycerol (n-C14:0) + H2O -> Glycerophosphoglycerol + H+ + tetradecanoate (n-C14:0)  (cytosol)
   Genes: YP_002409111.1 or ECIAI39_3184

175. Lysophospholipase L1 (2-acylglycerophosphoglycerol, n-C14:1) (LPLIPAL1G141), EC 3.1.1.5
   1-Acyl-sn-glycero-3-phosphoglycerol (n-C14:1) + H2O -> Glycerophosphoglycerol + H+ + tetradecenoate (n-C14:1)  (cytosol)
   Genes: YP_002409111.1 or ECIAI39_3184

176. Lysophospholipase L1 (2-acylglycerophosphoglycerol, n-C16:0) (LPLIPAL1G160), EC 3.1.1.5
   1-Acyl-sn-glycero-3-phosphoglycerol (n-C16:0) + H2O -> Glycerophosphoglycerol + H+ + Hexadecanoate (n-C16:0)  (cytosol)
   Genes: YP_002409111.1 or ECIAI39_3184

177. Lysophospholipase L1 (2-acylglycerophosphoglycerol, n-C16:1) (LPLIPAL1G161), EC 3.1.1.5
   1-Acyl-sn-glycero-3-phosphoglycerol (n-C16:1) + H2O -> Glycerophosphoglycerol + H+ + Hexadecenoate (n-C16:1)  (cytosol)
   Genes: ECIAI39_3184 or YP_002409111.1

178. Lysophospholipase L1 (2-acylglycerophosphoglycerol, n-C18:0) (LPLIPAL1G180), EC 3.1.1.5
   1-Acyl-sn-glycero-3-phosphoglycerol (n-C18:0) + H2O -> Glycerophosphoglycerol + H+ + octadecanoate (n-C18:0)  (cytosol)
   Genes: ECIAI39_3184 or YP_002409111.1

179. Lysophospholipase L1 (2-acylglycerophosphoglycerol, n-C18:1) (LPLIPAL1G181), EC 3.1.1.5
   1-Acyl-sn-glycero-3-phosphoglycerol (n-C18:1) + H2O -> Glycerophosphoglycerol + H+ + octadecenoate (n-C18:1)  (cytosol)
   Genes: YP_002409111.1 or ECIAI39_3184

180. Lysophospholipase L2 (2-acylglycerophosphotidate, n-C12:0) (LPLIPAL2A120), EC 3.1.1.5
   2-dodecanoyl-sn-glycerol 3-phosphate + H2O -> laurate + Glycerol 3-phosphate + 2 H+  (cytosol)
   Genes: YP_002409111.1 or ECIAI39_3184

181. Lysophospholipase L2 (2-acylglycerophosphotidate, n-C14:0) (LPLIPAL2A140), EC 3.1.1.5
   2-tetradecanoyl-sn-glycerol 3-phosphate + H2O -> Glycerol 3-phosphate + 2 H+ + tetradecanoate (n-C14:0)  (cytosol)
   Genes: YP_002409111.1 or ECIAI39_3184

182. Lysophospholipase L2 (2-acylglycerophosphotidate, n-C14:1) (LPLIPAL2A141), EC 3.1.1.5
   2-tetradec-7-enoyl-sn-glycerol 3-phosphate + H2O -> Glycerol 3-phosphate + 2 H+ + tetradecenoate (n-C14:1)  (cytosol)
   Genes: YP_002409111.1 or ECIAI39_3184

183. Lysophospholipase L2 (2-acylglycerophosphotidate, n-C16:0) (LPLIPAL2A160), EC 3.1.1.5
   2-hexadecanoyl-sn-glycerol 3-phosphate + H2O -> Glycerol 3-phosphate + 2 H+ + Hexadecanoate (n-C16:0)  (cytosol)
   Genes: YP_002409111.1 or ECIAI39_3184

184. Lysophospholipase L2 (2-acylglycerophosphotidate, n-C16:1) (LPLIPAL2A161), EC 3.1.1.5
   2-hexadec-9-enoyl-sn-glycerol 3-phosphate + H2O -> Glycerol 3-phosphate + 2 H+ + Hexadecenoate (n-C16:1)  (cytosol)
   Genes: ECIAI39_3184 or YP_002409111.1

185. Lysophospholipase L2 (2-acylglycerophosphotidate, n-C18:0) (LPLIPAL2A180), EC 3.1.1.5
   2-octadecanoyl-sn-glycerol 3-phosphate + H2O -> Glycerol 3-phosphate + 2 H+ + octadecanoate (n-C18:0)  (cytosol)
   Genes: ECIAI39_3184 or YP_002409111.1

186. Lysophospholipase L2 (2-acylglycerophosphotidate, n-C18:1) (LPLIPAL2A181), EC 3.1.1.5
   2-octadec-11-enoyl-sn-glycerol 3-phosphate + H2O -> Glycerol 3-phosphate + 2 H+ + octadecenoate (n-C18:1)  (cytosol)
   Genes: YP_002409111.1 or ECIAI39_3184

187. Lysophospholipase L2 (2-acylglycerophosphoethanolamine, n-C12:0) (LPLIPAL2E120), EC 3.1.1.5
   2-Acyl-sn-glycero-3-phosphoethanolamine (n-C12:0) + H2O -> laurate + sn-Glycero-3-phosphoethanolamine + H+  (cytosol)
   Genes: ECIAI39_3184 or YP_002409111.1

188. Lysophospholipase L2 (2-acylglycerophosphoethanolamine, n-C14:0) (LPLIPAL2E140), EC 3.1.1.5
   2-Acyl-sn-glycero-3-phosphoethanolamine (n-C14:0) + H2O -> sn-Glycero-3-phosphoethanolamine + H+ + tetradecanoate (n-C14:0)  (cytosol)
   Genes: ECIAI39_3184 or YP_002409111.1

189. Lysophospholipase L2 (2-acylglycerophosphoethanolamine, n-C14:1) (LPLIPAL2E141), EC 3.1.1.5
   2-Acyl-sn-glycero-3-phosphoethanolamine (n-C14:1) + H2O -> sn-Glycero-3-phosphoethanolamine + H+ + tetradecenoate (n-C14:1)  (cytosol)
   Genes: ECIAI39_3184 or YP_002409111.1

190. Lysophospholipase L2 (2-acylglycerophosphoethanolamine, n-C16:0) (LPLIPAL2E160), EC 3.1.1.5
   2-Acyl-sn-glycero-3-phosphoethanolamine (n-C16:0) + H2O -> sn-Glycero-3-phosphoethanolamine + H+ + Hexadecanoate (n-C16:0)  (cytosol)
   Genes: YP_002409111.1 or ECIAI39_3184

191. Lysophospholipase L2 (2-acylglycerophosphoethanolamine, n-C16:1) (LPLIPAL2E161), EC 3.1.1.5
   2-Acyl-sn-glycero-3-phosphoethanolamine (n-C16:1) + H2O -> sn-Glycero-3-phosphoethanolamine + H+ + Hexadecenoate (n-C16:1)  (cytosol)
   Genes: ECIAI39_3184 or YP_002409111.1

192. Lysophospholipase L2 (2-acylglycerophosphoethanolamine, n-C18:0) (LPLIPAL2E180), EC 3.1.1.5
   2-Acyl-sn-glycero-3-phosphoethanolamine (n-C18:0) + H2O -> sn-Glycero-3-phosphoethanolamine + H+ + octadecanoate (n-C18:0)  (cytosol)
   Genes: YP_002409111.1 or ECIAI39_3184

193. Lysophospholipase L2 (2-acylglycerophosphoethanolamine, n-C18:1) (LPLIPAL2E181), EC 3.1.1.5
   2-Acyl-sn-glycero-3-phosphoethanolamine (n-C18:1) + H2O -> sn-Glycero-3-phosphoethanolamine + H+ + octadecenoate (n-C18:1)  (cytosol)
   Genes: ECIAI39_3184 or YP_002409111.1

194. Lysophospholipase L2 (2-acylglycerophosphoglycerol, n-C12:0) (LPLIPAL2G120), EC 3.1.1.5
   2-Acyl-sn-glycero-3-phosphoglycerol (n-C12:0) + H2O -> laurate + Glycerophosphoglycerol + H+  (cytosol)
   Genes: ECIAI39_3184 or YP_002409111.1

195. Lysophospholipase L2 (2-acylglycerophosphoglycerol, n-C14:0) (LPLIPAL2G140), EC 3.1.1.5
   2-Acyl-sn-glycero-3-phosphoglycerol (n-C14:0) + H2O -> Glycerophosphoglycerol + H+ + tetradecanoate (n-C14:0)  (cytosol)
   Genes: ECIAI39_3184 or YP_002409111.1

196. Lysophospholipase L2 (2-acylglycerophosphoglycerol, n-C14:1) (LPLIPAL2G141), EC 3.1.1.5
   2-Acyl-sn-glycero-3-phosphoglycerol (n-C14:1) + H2O -> Glycerophosphoglycerol + H+ + tetradecenoate (n-C14:1)  (cytosol)
   Genes: ECIAI39_3184 or YP_002409111.1

197. Lysophospholipase L2 (2-acylglycerophosphoglycerol, n-C16:0) (LPLIPAL2G160), EC 3.1.1.5
   2-Acyl-sn-glycero-3-phosphoglycerol (n-C16:0) + H2O -> Glycerophosphoglycerol + H+ + Hexadecanoate (n-C16:0)  (cytosol)
   Genes: YP_002409111.1 or ECIAI39_3184

198. Lysophospholipase L2 (2-acylglycerophosphoglycerol, n-C16:1) (LPLIPAL2G161), EC 3.1.1.5
   2-Acyl-sn-glycero-3-phosphoglycerol (n-C16:1) + H2O -> Glycerophosphoglycerol + H+ + Hexadecenoate (n-C16:1)  (cytosol)
   Genes: ECIAI39_3184 or YP_002409111.1

199. Lysophospholipase L2 (2-acylglycerophosphoglycerol, n-C18:0) (LPLIPAL2G180), EC 3.1.1.5
   2-Acyl-sn-glycero-3-phosphoglycerol (n-C18:0) + H2O -> Glycerophosphoglycerol + H+ + octadecanoate (n-C18:0)  (cytosol)
   Genes: ECIAI39_3184 or YP_002409111.1

200. Lysophospholipase L2 (2-acylglycerophosphoglycerol, n-C18:1) (LPLIPAL2G181), EC 3.1.1.5
   2-Acyl-sn-glycero-3-phosphoglycerol (n-C18:1) + H2O -> Glycerophosphoglycerol + H+ + octadecenoate (n-C18:1)  (cytosol)
   Genes: YP_002409111.1 or ECIAI39_3184

201. CTP:N-methylethanolamine-phosphate cytidylyltransferase (MEAPCT)
   N-methylethanolaminium phosphate(1-) + CTP + H+ <-> CDP-N-methylethanolamine + Diphosphate  (cytosol)
   Genes: YP_002408867.1 or ECIAI39_2936

202. Serine-phosphoethanolamine ethanolaminephosphohydrolase (SERPEAPH)
   H2O + Serine phosphoethanolamine <-> O-phosphonatoethanaminium(1-) + H+ + L-serine  (cytosol)
   Genes: ECIAI39_3529

203. Phosphoethanolamine Cytidyltransferase (PETHCT), EC 2.7.7.14
   CTP + O-phosphonatoethanaminium(1-) + H+ -> CDP-ethanolamine(1-) + Diphosphate  (cytosol)
   Genes: ECIAI39_0614

204. Alkyl Acylglycerol Phosphoethanolamine Transferase (AGLPET)
   1-alkyl 2-acylglycerol + CDP-ethanolamine(1-) + H+ -> 1-alkyl 2-acylglycerol 3-phosphoethanolamine + CMP + H2O  (cytosol)
   Genes: YP_002406139.1 or ECIAI39_0090